Fatty acid biosynthesis in Listeria monocytogenes serotype 1/2a str. 10-1046
Subsystem of 1196189.3 (emmamglass/PATHGENN), a genome-scale metabolic model of Listeria monocytogenes serotype 1/2a str. 10-1046. It holds 39 reactions and 18 genes.
The model file names no subsystems; reactions are grouped by the subsystem or pathway that their identifiers have in BiGG, VMH, KEGG or MetaCyc, so a group may be only a fragment of its pathway.
The model names genes by KEGG entries, such as lmo:lmo1573. These are probably homologs, not this organism's own genes.

reaction | equation | compartment | EC | gene rule | PMID
rxn38011_c: ACCOACr | ATP + Acetyl-CoA + H2CO3 => Malonyl-CoA + ADP + Phosphate + H+ | cytosol | 6.4.1.2 | lmo:lmo1573 or lmo:lmo1572 or lmo:lmo1357 or lmo:lmo1356 | -
rxn30156_c: FabD | H+ + Malonyl-CoA + ACP <=> CoA + Malonyl-acyl-carrierprotein- | cytosol | 2.3.1.39, 2.3.1.85, 2.3.1.86 | lmn:LM5578_2010 | -
rxn38482_c: 3-oxo-hexanoyl-[acyl-carrier protein] synthase | Butyryl-ACP + Malonyl-acyl-carrierprotein- <=> 3-Oxohexanoyl-[acp] + ACP + CO2 | cytosol | 2.3.1.179, 2.3.1.180, 2.3.1.41 | lmo:lmo2201 | -
rxn38484_c: 3-Hydroxyhexanoyl-[Acyl-Carrier Protein] Reductase | NADP + D-3-Hydroxyhexanoyl-[acp] <=> NADPH + 3-Oxohexanoyl-[acp] | cytosol | 1.1.1.100, 2.3.1.85, 2.3.1.86 | lmn:LM5578_1535 or lmn:LM5578_0042 or mhg:MHY_17600 or spoa:EQM13_17665 or lmn:LM5578_2009 | -
rxn31276_c: 3-oxoacyl-[acyl-carrier-protein] synthase | Myristoyl-ACP + Malonyl-acyl-carrierprotein- <=> 3-oxohexadecanoyl-acp + CO2 + ACP | cytosol | 2.3.1.179, 2.3.1.180, 2.3.1.41 | lmo:lmo2201 | -
rxn31257_c: (3R)-3-Hydroxypalmitoyl-[acyl-carrier-protein]:NADP+ oxidoreductase | NADP + 2 H+ + R-3-hydroxypalmitoyl-acyl-carrierprotein- <=> NADPH + 3-oxohexadecanoyl-acp | cytosol | 1.1.1.100, 2.3.1.85, 2.3.1.86 | lmn:LM5578_1535 or lmn:LM5578_0042 or mhg:MHY_17600 or spoa:EQM13_17665 or lmn:LM5578_2009 | -
rxn38486_c: 3-oxo-decanoyl-[acyl-carrier protein] synthase | Octanoyl-ACP + Malonyl-acyl-carrierprotein- <=> 3-oxodecanoyl-acp + CO2 + ACP | cytosol | 2.3.1.179, 2.3.1.180, 2.3.1.41 | lmo:lmo2201 | -
rxn31255_c: (3R)-3-Hydroxydecanoyl-[acyl-carrier-protein]:NADP+ oxidoreductase | NADP + (R)-3-Hydroxydecanoyl-[acyl-carrier protein] <=> NADPH + H+ + 3-oxodecanoyl-acp | cytosol | 1.1.1.100, 2.3.1.85, 2.3.1.86 | lmn:LM5578_1535 or lmn:LM5578_0042 or mhg:MHY_17600 or spoa:EQM13_17665 or lmn:LM5578_2009 | -
rxn38490_c: Beta-Ketoacyl-Acp Synthetase | Dodecanoyl-ACP + Malonyl-acyl-carrierprotein- <=> 3-oxotetradecanoyl-acp + CO2 + ACP | cytosol | 2.3.1.179, 2.3.1.180, 2.3.1.41 | lmo:lmo2201 | -
rxn38492_c: 3-Oxo-Meristoyl-[Acyl-Carrier Protein] Reductase | NADP + HMA <=> NADPH + 3-oxotetradecanoyl-acp | cytosol | 1.1.1.100, 2.3.1.85, 2.3.1.86 | lmn:LM5578_1535 or lmn:LM5578_0042 or mhg:MHY_17600 or spoa:EQM13_17665 or lmn:LM5578_2009 | -
rxn38485_c: 3-oxo-octanoyl-[acyl-carrier protein] synthase | Hexanoyl-ACP + H+ + Malonyl-acyl-carrierprotein- <=> 3-oxooctanoyl-acp + CO2 + ACP | cytosol | 2.3.1.179, 2.3.1.180, 2.3.1.41 | lmo:lmo2201 | -
rxn31256_c: (3R)-3-Hydroxyoctanoyl-[acyl-carrier-protein]:NADP+ oxidoreductase | NADP + (R)-3-Hydroxyoctanoyl-[acyl-carrier protein] <=> NADPH + H+ + 3-oxooctanoyl-acp | cytosol | 1.1.1.100, 2.3.1.85, 2.3.1.86 | lmn:LM5578_1535 or lmn:LM5578_0042 or mhg:MHY_17600 or spoa:EQM13_17665 or lmn:LM5578_2009 | -
rxn37965_c: Acetoacetyl-[Acyl-Carrier Protein] Synthase | Acetyl-ACP + Malonyl-acyl-carrierprotein- <=> Acetoacetyl-ACP + CO2 + ACP | cytosol | 2.3.1.179, 2.3.1.180, 2.3.1.41 | lmo:lmo2201 | -
rxn31254_c: (3R)-3-Hydroxybutanoyl-[acyl-carrier protein]:NADP+ oxidoreductase | NADP + (R)-3-Hydroxybutanoyl-[acyl-carrier protein] <=> NADPH + Acetoacetyl-ACP | cytosol | 1.1.1.100, 2.3.1.85, 2.3.1.86 | lmn:LM5578_1535 or lmn:LM5578_0042 or mhg:MHY_17600 or spoa:EQM13_17665 or lmn:LM5578_2009 | -
rxn38487_c: 3-oxo-dodecanoyl-[acyl-carrier protein] synthase | Decanoyl-ACP + Malonyl-acyl-carrierprotein- <=> 3-oxododecanoyl-acp + CO2 + ACP | cytosol | 2.3.1.179, 2.3.1.180, 2.3.1.41 | lmo:lmo2201 | -
rxn38489_c: 3-Oxo-Dodecanoyl-[Acyl-Carrier Protein] Reductase | NADP + D-3-Hydroxydodecanoyl-[acp] <=> NADPH + 3-oxododecanoyl-acp | cytosol | 1.1.1.100, 2.3.1.85, 2.3.1.86 | lmn:LM5578_1535 or lmn:LM5578_0042 or mhg:MHY_17600 or spoa:EQM13_17665 or lmn:LM5578_2009 | -
rxn30096_c: 3-Oxoacyl-[Acyl-Carrier-Protein] Synthase Homolog | hexadecanoyl-acp + H+ + Malonyl-acyl-carrierprotein- <=> 3-Oxostearoyl-[acp] + CO2 + ACP | cytosol | 2.3.1.-, 2.3.1.179, 2.3.1.41 | lmo:lmo2201 | -
rxn37337_c: Acyl-Coenzyme A Ligase | Palmitate + ATP + CoA => Palmitoyl-CoA + PPi + AMP + H+ | cytosol | 6.2.1.3 | ipo:Ilyop_2170 or bgm:CAL15_20670 | -
rxn31323_c: Fatty-Acid Synthase | (R)-3-Hydroxyoctanoyl-[acyl-carrier protein] <=> (2E)-Octenoyl-[acp] + H2O | cytosol | 2.3.1.85, 2.3.1.86, 4.2.1.58 | lmo:lmo2524 | -
rxn25746_c: Trans Oct-2-Enoyl-[Acp] Reductase | NAD + Octanoyl-ACP <=> NADH + H+ + (2E)-Octenoyl-[acp] | cytosol | 1.3.1.9, 2.3.1.86 | bcir:C2I06_01495 or lmo:lmo0814 or lmo:lmo0970 | -
rxn34718_c: Enoyl-[Acyl-Carrier-Protein] Reductase (Nadph) (N-C8:0) | NADPH + H+ + (2E)-Octenoyl-[acp] <=> NADP + Octanoyl-ACP | cytosol | 1.3.1.10, 1.3.1.39, 2.3.1.85 | lmo:lmo0970 or lmo:lmo1688 | -
rxn31322_c: Fatty-Acid Synthase | D-3-Hydroxyhexanoyl-[acp] <=> (2E)-Hexenoyl-[acp] + H2O | cytosol | 2.3.1.85, 2.3.1.86, 4.2.1.58 | lmo:lmo2524 | -
rxn25745_c: Trans Hex-2-Enoyl-[Acp]-Reductase | NAD + Hexanoyl-ACP <=> NADH + H+ + (2E)-Hexenoyl-[acp] | cytosol | 1.3.1.9, 2.3.1.86 | bcir:C2I06_01495 or lmo:lmo0814 or lmo:lmo0970 | -
rxn34717_c: Enoyl-[Acyl-Carrier-Protein] Reductase (Nadph) (N-C6:0) | NADPH + H+ + (2E)-Hexenoyl-[acp] <=> NADP + Hexanoyl-ACP | cytosol | 1.3.1.10, 1.3.1.39, 2.3.1.85 | lmo:lmo0970 or lmo:lmo1688 | -
rxn31324_c: Fatty-Acid Synthase | (R)-3-Hydroxydecanoyl-[acyl-carrier protein] <=> (2E)-Decenoyl-[acp] + H2O + H+ | cytosol | 2.3.1.85, 2.3.1.86, 4.2.1.58 | lmo:lmo2524 | -
rxn31272_c: 2enoyl-acp reductase (c10:0) | NAD + Decanoyl-ACP <=> NADH + 2 H+ + (2E)-Decenoyl-[acp] | cytosol | 1.3.1.9, 2.3.1.86 | bcir:C2I06_01495 or lmo:lmo0814 or lmo:lmo0970 | -
rxn34709_c: Enoyl-[Acyl-Carrier-Protein] Reductase (Nadph) (N-C10:0) | NADPH + 2 H+ + (2E)-Decenoyl-[acp] <=> NADP + Decanoyl-ACP | cytosol | 1.3.1.10, 2.3.1.85 | lmo:lmo0970 or lmo:lmo1688 | -
rxn31321_c: Crotonoyl-[Acyl-Carrier-Protein] Hydratase | (R)-3-Hydroxybutanoyl-[acyl-carrier protein] <=> But-2-enoyl-[acyl-carrier protein] + H2O | cytosol | 4.2.1.58 | lmo:lmo2524 | -
rxn31253_c: 2enoyl-acp reductase (c4:0) | NAD + Butyryl-ACP <=> NADH + 2 H+ + But-2-enoyl-[acyl-carrier protein] | cytosol | 1.3.1.9, 2.3.1.86 | bcir:C2I06_01495 or lmo:lmo0814 or lmo:lmo0970 | -
rxn34716_c: Enoyl-[Acyl-Carrier-Protein] Reductase (Nadph) (N-C4:0) | NADPH + 2 H+ + But-2-enoyl-[acyl-carrier protein] <=> NADP + Butyryl-ACP | cytosol | 1.3.1.10 | lmo:lmo0970 or lmo:lmo1688 | -
rxn31325_c: Fatty-Acid Synthase | D-3-Hydroxydodecanoyl-[acp] <=> (2E)-Dodecenoyl-[acp] + H2O | cytosol | 2.3.1.85, 2.3.1.86, 4.2.1.58 | lmo:lmo2524 | -
rxn25749_c: Trans Dodec-2-Enoyl-[Acp] Reductase | NAD + Dodecanoyl-ACP <=> NADH + 2 H+ + (2E)-Dodecenoyl-[acp] | cytosol | 1.3.1.9, 2.3.1.86 | bcir:C2I06_01495 or lmo:lmo0814 or lmo:lmo0970 | -
rxn34710_c: Enoyl-[Acyl-Carrier-Protein] Reductase (Nadph) (N-C12:0) | NADPH + 2 H+ + (2E)-Dodecenoyl-[acp] <=> NADP + Dodecanoyl-ACP | cytosol | 1.3.1.10, 1.3.1.39, 2.3.1.85 | lmo:lmo0970 or lmo:lmo1688 | -
rxn31326_c: Fatty-Acid Synthase | HMA <=> (2E)-Tetradecenoyl-[acp] + H2O | cytosol | 2.3.1.85, 2.3.1.86, 4.2.1.59 | lmo:lmo2524 | -
rxn31275_c: C-acyltransferase(decarboxylating, oxoacyl- and enoyl-reducing) | NAD + Myristoyl-ACP <=> NADH + 2 H+ + (2E)-Tetradecenoyl-[acp] | cytosol | 1.3.1.9, 2.3.1.86 | bcir:C2I06_01495 or lmo:lmo0814 or lmo:lmo0970 | -
rxn30116_c: C-acyltransferase(decarboxylating, oxoacyl- and enoyl-reducing and | NADP + Myristoyl-ACP <=> NADPH + 2 H+ + (2E)-Tetradecenoyl-[acp] | cytosol | 1.3.1.10, 2.3.1.85 | lmo:lmo0970 or lmo:lmo1688 | -
rxn31327_c: Fatty-Acid Synthase | R-3-hydroxypalmitoyl-acyl-carrierprotein- + 2 H+ <=> (2E)-Hexadecenoyl-[acp] + H2O | cytosol | 2.3.1.85, 2.3.1.86, 4.2.1.61 | lmo:lmo2524 | -
rxn31277_c: 2enoyl-acp reductase (c16:0) | NAD + hexadecanoyl-acp <=> NADH + H+ + (2E)-Hexadecenoyl-[acp] | cytosol | 1.3.1.9, 2.3.1.86 | bcir:C2I06_01495 or lmo:lmo0814 or lmo:lmo0970 | -
rxn31887_c: Hexadecanoyl-[Acyl-Carrier Protein:Malonyl-Coa | NADPH + H+ + (2E)-Hexadecenoyl-[acp] <=> NADP + hexadecanoyl-acp | cytosol | 1.3.1.10, 2.3.1.85 | lmo:lmo0970 or lmo:lmo1688 | -